One subsystem of 155615.5 (emmamglass/Bacterial_Pathogens_GENRE_Database), a genome-scale metabolic model of Fusobacterium nucleatum: 7 reactions and 15 genes.
The model file names no subsystems; reactions are grouped by the subsystem or pathway that their identifiers have in BiGG, VMH, KEGG or MetaCyc, so a group may be only a fragment of its pathway.
Identifiers like fnc:HMPREF0946_01371 are KEGG genes, often of other species, which seem to stand in for this genome's matching genes.

1. Hydrogen selenide:NADP+ oxidoreductase, EC 1.8.1.-, 1.8.1.9
   Selenite + 3 NADPH + 4 H+ ⇌ 3 H2O + 3 NADP + Selenide  (cytosol)
   Genes: fnc:HMPREF0946_01371 or mauu:NCTC10437_03774 or fnt:HMPREF0405_00629

2. methaneselenol:NADP+ oxidoreductase, EC 1.8.1.9
   Methylselenic acid + 2 NADPH + 3 H+ ⇌ Methaneselenol + 2 H2O + 2 NADP  (cytosol)
   Genes: fnc:HMPREF0946_01371 or mauu:NCTC10437_03774 or fnt:HMPREF0405_00629

3. Selenomethionine methanethiol-lyase (deaminating), EC 4.4.1.1, 4.4.1.11
   Selenomethionine + H2O ⇌ Methaneselenol + NH3 + 2-Oxobutyrate  (cytosol)
   Genes: fnc:HMPREF0946_01423 or cbi:CLJ_B0032

4. ATP:selenate adenylyltransferase, EC 2.7.7.4
   Selenate + ATP ⇌ PPi + Adenylylselenate  (cytosol)
   Genes: azm:DM194_02820 or pmob:HG718_01310 or asol:BEN76_08350 or nmv:NITMOv2_0338 or ate:Athe_1194

5. Selenocystathionine L-homocysteine-lyase (deaminating), EC 4.4.1.8
   Selenocystathionine + H2O ⇌ NH3 + Pyruvate + Selenohomocysteine  (cytosol)
   Genes: fnc:HMPREF0946_00231 or fnt:HMPREF0405_00584

6. 5-methyltetrahydropteroyltri-L-glutamate:L-selenohomocysteine Se-methyltransferase, EC 2.1.1.13, 2.1.1.14
   5-Methyltetrahydropteroyltri-L-glutamate + Selenohomocysteine ⇌ Tetrahydropteroyltri-L-glutamate + Selenomethionine  (cytosol)
   Genes: fnc:HMPREF0946_01525 or daa:AKL17_2636

7. Selenomethionine:tRNAMet ligase (AMP-forming), EC 6.1.1.10
   ATP + 2 H+ + Selenomethionine + tRNA(Met) ⇌ Selenomethionyl-tRNA(Met) + PPi + AMP  (cytosol)
   Genes: fnt:HMPREF0405_00512

Genes: fnc:HMPREF0946_01371, mauu:NCTC10437_03774, fnt:HMPREF0405_00629, fnc:HMPREF0946_01525, daa:AKL17_2636, fnc:HMPREF0946_01423, cbi:CLJ_B0032, azm:DM194_02820, pmob:HG718_01310, asol:BEN76_08350, nmv:NITMOv2_0338, ate:Athe_1194, fnc:HMPREF0946_00231, fnt:HMPREF0405_00584, fnt:HMPREF0405_00512

Subsystem: Selenocompound metabolism